A KEGG organism pathway
Organism: Ligilactobacillus salivarius UCC118 (Prokaryotes > Bacteria > Bacilli > Ligilactobacillus)
Genes are placed on KEGG's reference pathway by orthology. The organism may not use every step.

Reactions:
2-Oxo-3-hydroxy-4-phosphobutanoate <=> O-Phospho-4-hydroxy-L-threonine. O-Phospho-4-hydroxy-L-threonine + 2-Oxoglutarate <=> 2-Oxo-3-hydroxy-4-phosphobutanoate + L-Glutamate (R05085, EC 2.6.1.52). Catalysed by phosphoserine aminotransferase: serC (LSL_0091).
O-Phospho-4-hydroxy-L-threonine => 4-Hydroxy-L-threonine. O-Phospho-4-hydroxy-L-threonine + H2O <=> 4-Hydroxy-L-threonine + Orthophosphate (R05086, EC 4.2.3.1). Catalysed by threonine synthase: thrC (LSL_1521).

Name of this pathway: Vitamin B6 metabolism - Ligilactobacillus salivarius UCC118
KEGG pathway lsl00750
Class: Metabolism > Metabolism of cofactors and vitamins
